Microbial metabolism in diverse environments - Arcobacter cloacae (part 1 of 2)
KEGG pathway aclo01120
Organism: Arcobacter cloacae (Prokaryotes > Bacteria > Campylobacterota > Arcobacter)
Projected from a reference pathway through KEGG orthologs, so not all of it need apply to this organism.
Class: Pathway map

## Catechol meta-cleavage, catechol => acetyl-CoA / 4-methylcatechol => propanoyl-CoA (module M00569, complete in this genome)
Step 1: Catechol <=> 2-Hydroxymuconate semialdehyde. Catechol + Oxygen <=> 2-Hydroxymuconate semialdehyde (R00816, EC 1.13.11.2). Catalysed by catechol 2,3-dioxygenase: dmpB (ACLO_a0144).
Step 2: 2-Hydroxymuconate semialdehyde <=> 2-Hydroxymuconate. 2-Hydroxymuconate semialdehyde + NAD+ + H2O <=> 2-Hydroxymuconate + NADH + H+ (R02762, EC 1.2.1.85). Catalysed by aminomuconate-semialdehyde/2-hydroxymuconate-6-semialdehyde dehydrogenase: dmpC (ACLO_a0142).
Step 3: 2-Hydroxymuconate <=> gamma-Oxalocrotonate (R03966, EC 5.3.2.6). Catalysed by 4-oxalocrotonate tautomerase: ACLO_0963, dmpI (ACLO_a0137).
Step 4: gamma-Oxalocrotonate <=> 2-Hydroxy-2,4-pentadienoate. gamma-Oxalocrotonate <=> 2-Hydroxy-2,4-pentadienoate + CO2 (R02602, EC 4.1.1.77). Catalysed by 2-oxo-3-hexenedioate decarboxylase: dmpH (ACLO_a0138).
- Alternative to steps 2-4: 2-Hydroxymuconate semialdehyde <=> 2-Hydroxy-2,4-pentadienoate. 2-Hydroxy-2,4-pentadienoate + Formate <=> 2-Hydroxymuconate semialdehyde + H2O (R02604, EC 3.7.1.9). Catalysed by 2-hydroxymuconate-semialdehyde hydrolase: bphD (ACLO_a0135).
Step 5: 2-Hydroxy-2,4-pentadienoate <=> 4-Hydroxy-2-oxopentanoate. 2-Hydroxy-2,4-pentadienoate + H2O <=> 4-Hydroxy-2-oxopentanoate (R02601, EC 4.2.1.80). Catalysed by 2-oxopent-4-enoate/cis-2-oxohex-4-enoate hydratase: dmpE (ACLO_a0141).
Step 6: 4-Hydroxy-2-oxopentanoate <=> Pyruvate + Acetaldehyde. Acetaldehyde + Pyruvate <=> 4-Hydroxy-2-oxopentanoate (R00750, EC 4.1.3.39). Catalysed by 4-hydroxy 2-oxovalerate aldolase: ACLO_1683; 4-hydroxy-2-oxovalerate/4-hydroxy-2-oxohexanoate aldolase: dmpG (ACLO_a0139).
Step 7: Acetaldehyde <=> Acetyl-CoA. Acetaldehyde + CoA + NAD+ <=> Acetyl-CoA + NADH + H+ (R00228, EC 1.2.1.10). Catalysed by acetaldehyde/propanal dehydrogenase: dmpF (ACLO_a0140).
Step 8: New starting compound: 4-Methylcatechol <=> 2-Hydroxy-5-methyl-cis,cis-muconic semialdehyde. 4-Methylcatechol + Oxygen <=> 2-Hydroxy-5-methyl-cis,cis-muconic semialdehyde (R05295, EC 1.13.11.2). Catalysed by catechol 2,3-dioxygenase: dmpB.
Step 9: 2-Hydroxy-5-methyl-cis,cis-muconic semialdehyde <=> 2-Hydroxy-5-methyl-cis,cis-muconate. 2-Hydroxy-5-methyl-cis,cis-muconic semialdehyde + NAD+ + H2O <=> 2-Hydroxy-5-methyl-cis,cis-muconate + NADH + H+ (R05353, EC 1.2.1.85). Catalysed by aminomuconate-semialdehyde/2-hydroxymuconate-6-semialdehyde dehydrogenase: dmpC.
Step 10: 2-Hydroxy-5-methyl-cis,cis-muconate <=> 2-Oxo-5-methyl-cis-muconate (R05389, EC 5.3.2.6). Catalysed by 4-oxalocrotonate tautomerase: ACLO_0963, dmpI.
Step 11: 2-Oxo-5-methyl-cis-muconate <=> 2-Hydroxy-cis-hex-2,4-dienoate. 2-Oxo-5-methyl-cis-muconate <=> 2-Hydroxy-cis-hex-2,4-dienoate + CO2 (R05374, EC 4.1.1.77). Catalysed by 2-oxo-3-hexenedioate decarboxylase: dmpH.
- Alternative to steps 9-11: 2-Hydroxy-5-methyl-cis,cis-muconic semialdehyde <=> 2-Hydroxy-cis-hex-2,4-dienoate. 2-Hydroxy-5-methyl-cis,cis-muconic semialdehyde + H2O <=> Formate + 2-Hydroxy-cis-hex-2,4-dienoate (R05865, EC 3.7.1.9). Catalysed by 2-hydroxymuconate-semialdehyde hydrolase: bphD.
Step 12: 2-Hydroxy-cis-hex-2,4-dienoate <=> 4-Hydroxy-2-oxohexanoic acid. 2-Hydroxy-cis-hex-2,4-dienoate + H2O <=> 4-Hydroxy-2-oxohexanoic acid (R05864, EC 4.2.1.132). Catalysed by 2-oxopent-4-enoate/cis-2-oxohex-4-enoate hydratase: dmpE.
Step 13: 4-Hydroxy-2-oxohexanoic acid <=> Pyruvate + Propanal. Propanal + Pyruvate <=> 4-Hydroxy-2-oxohexanoic acid (R05298, EC 4.1.3.43). Catalysed by 4-hydroxy-2-oxovalerate/4-hydroxy-2-oxohexanoate aldolase: dmpG.
Step 14: Propanal <=> Propanoyl-CoA. Propanal + NAD+ + CoA <=> Propanoyl-CoA + NADH + H+ (R09097, EC 1.2.1.87). Catalysed by acetaldehyde/propanal dehydrogenase: dmpF.

## Ectoine biosynthesis, aspartate => ectoine (module M00033, complete in this genome)
Step 1: L-Aspartate <=> 4-Phospho-L-aspartate. ATP + L-Aspartate <=> ADP + 4-Phospho-L-aspartate (R00480, EC 2.7.2.4). Catalysed by aspartate kinase: lysC (ACLO_1361), ACLO_1892.
Step 2: 4-Phospho-L-aspartate <=> L-Aspartate 4-semialdehyde. L-Aspartate 4-semialdehyde + Orthophosphate + NADP+ <=> 4-Phospho-L-aspartate + NADPH + H+ (R02291, EC 1.2.1.11). Catalysed by aspartate-semialdehyde dehydrogenase: asd (ACLO_2064).
Step 3: L-Aspartate 4-semialdehyde <=> L-2,4-Diaminobutanoate. L-Glutamate + L-Aspartate 4-semialdehyde <=> 2-Oxoglutarate + L-2,4-Diaminobutanoate (R06977, EC 2.6.1.76). Catalysed by diaminobutyrate-2-oxoglutarate transaminase: ectB (ACLO_1889).
Step 4: L-2,4-Diaminobutanoate <=> N(gamma)-Acetyldiaminobutyrate. L-2,4-Diaminobutanoate + Acetyl-CoA <=> N(gamma)-Acetyldiaminobutyrate + CoA (R06978, EC 2.3.1.178). Catalysed by L-2,4-diaminobutyric acid acetyltransferase: ectA (ACLO_1888).
Step 5: N(gamma)-Acetyldiaminobutyrate <=> Ectoine. N(gamma)-Acetyldiaminobutyrate <=> H2O + Ectoine (R06979, EC 4.2.1.108). Catalysed by L-ectoine synthase: ectC (ACLO_1890).

## Pentose phosphate pathway, non-oxidative phase, fructose-6P => ribose-5P (module M00007, complete in this genome)
Step 1: D-Fructose 6-phosphate + D-Glyceraldehyde 3-phosphate <=> D-Erythrose 4-phosphate + D-Xylulose 5-phosphate (R01067, EC 2.2.1.1). Catalysed by transketolase: tkt (ACLO_0304).
Step 2: D-Erythrose 4-phosphate + D-Fructose 6-phosphate <=> Sedoheptulose 7-phosphate + D-Glyceraldehyde 3-phosphate. Sedoheptulose 7-phosphate + D-Glyceraldehyde 3-phosphate <=> D-Erythrose 4-phosphate + D-Fructose 6-phosphate (R08575, EC 2.2.1.2). Catalysed by transaldolase: tal (ACLO_0349).
Step 3: Sedoheptulose 7-phosphate + D-Glyceraldehyde 3-phosphate <=> D-Ribose 5-phosphate + D-Xylulose 5-phosphate (R01641, EC 2.2.1.1). Catalysed by transketolase: tkt.
Step 4: D-Xylulose 5-phosphate <=> D-Ribulose 5-phosphate. D-Ribulose 5-phosphate <=> D-Xylulose 5-phosphate (R01529, EC 5.1.3.1). Catalysed by ribulose-phosphate 3-epimerase: rpe (ACLO_0950).
Step 5: D-Ribulose 5-phosphate <=> D-Ribose 5-phosphate. D-Ribose 5-phosphate <=> D-Ribulose 5-phosphate (R01056, EC 5.3.1.6). Catalysed by ribose 5-phosphate isomerase B: rpiB (ACLO_0783).

## Assimilatory nitrate reduction, nitrate => ammonia (module M00531, complete in this genome)
Step 1: Nitrate <=> Nitrite. Nitrite + H2O + 2 Oxidized ferredoxin <=> Nitrate + 2 Reduced ferredoxin (R00791, EC 1.7.7.2). Catalysed by ferredoxin-nitrate reductase: narB (ACLO_1976). Alternatively: Nitrite + Acceptor + H2O <=> Nitrate + Reduced acceptor (R00798, EC 1.7.99.-). Catalysed by nitrate reductase (cytochrome): napA (ACLO_0466); nitrate reductase (cytochrome), electron transfer subunit: napB (ACLO_0463).
Step 2: Nitrite <=> Ammonia. Ammonia + 3 NAD+ + 2 H2O <=> Nitrite + 3 NADH + 3 H+ (R00787, EC 1.7.1.4). Catalysed by nitrite reductase [NAD(P)H] small subunit: nirD (ACLO_1978); nitrite reductase [NAD(P)H] large subunit: nirB (ACLO_1977). Alternatively: Ammonia + 3 NADP+ + 2 H2O <=> Nitrite + 3 NADPH + 3 H+ (R00789, EC 1.7.1.4). Catalysed by nitrite reductase [NAD(P)H] small subunit: nirD; nitrite reductase [NAD(P)H] large subunit: nirB.

## Benzene degradation, benzene => catechol (module M00548, complete in this genome)
Step 1: Benzene <=> Phenol. Benzene + Oxygen + NADH + H+ <=> Phenol + NAD+ + H2O (R10042, EC 1.14.13.244). Catalysed by phenol/toluene 2-monooxygenase (NADH) P3/A3: dmpN (ACLO_a0152); phenol/toluene 2-monooxygenase (NADH) P1/A1: dmpL (ACLO_a0154); phenol/toluene 2-monooxygenase (NADH) P2/A2: dmpM (ACLO_a0153); phenol/toluene 2-monooxygenase (NADH) P4/A4: dmpO (ACLO_a0151); phenol/toluene 2-monooxygenase (NADH) P5/A5: dmpP (ACLO_a0150); phenol/toluene 2-monooxygenase (NADH) P0/A0: dmpK (ACLO_a0155).
Step 2: Phenol <=> Catechol. Phenol + Oxygen + NADH + H+ <=> Catechol + NAD+ + H2O (R10043, EC 1.14.13.244). Catalysed by phenol/toluene 2-monooxygenase (NADH) P3/A3: dmpN; phenol/toluene 2-monooxygenase (NADH) P1/A1: dmpL; phenol/toluene 2-monooxygenase (NADH) P2/A2: dmpM; phenol/toluene 2-monooxygenase (NADH) P4/A4: dmpO; phenol/toluene 2-monooxygenase (NADH) P5/A5: dmpP; phenol/toluene 2-monooxygenase (NADH) P0/A0: dmpK.

## Phosphate acetyltransferase-acetate kinase pathway, acetyl-CoA => acetate (module M00579, complete in this genome)
Step 1: Acetyl-CoA <=> Acetyl phosphate. Acetyl-CoA + Orthophosphate <=> CoA + Acetyl phosphate (R00230, EC 2.3.1.8). Catalysed by phosphate acetyltransferase: pta (ACLO_0624).
Step 2: Acetyl phosphate <=> Acetate. ATP + Acetate <=> ADP + Acetyl phosphate (R00315, EC 2.7.2.1). Catalysed by acetate kinase: ackA1 (ACLO_0623), ackA2 (ACLO_0625).

## Reductive pentose phosphate cycle (Calvin cycle) (module M00165, partly present)
Step 1: CO2 + D-Ribulose 1,5-bisphosphate <=> 3-Phospho-D-glycerate. Reaction R00024. No gene is listed for this step.
Step 2: 3-Phospho-D-glycerate <=> 3-Phospho-D-glyceroyl phosphate. ATP + 3-Phospho-D-glycerate <=> ADP + 3-Phospho-D-glyceroyl phosphate (R01512, EC 2.7.2.3). Catalysed by phosphoglycerate kinase: pgk (ACLO_2423).
Step 3: 3-Phospho-D-glyceroyl phosphate <=> D-Glyceraldehyde 3-phosphate. D-Glyceraldehyde 3-phosphate + Orthophosphate + NAD+ <=> 3-Phospho-D-glyceroyl phosphate + NADH + H+ (R01061, EC 1.2.1.12). Catalysed by glyceraldehyde 3-phosphate dehydrogenase (phosphorylating): ACLO_0109, gapA (ACLO_2424).
Step 4: D-Glyceraldehyde 3-phosphate <=> Glycerone phosphate (R01015, EC 5.3.1.1). Catalysed by triosephosphate isomerase (TIM): tpiA (ACLO_2422).
Step 5: D-Glyceraldehyde 3-phosphate + Glycerone phosphate <=> D-Fructose 1,6-bisphosphate. D-Fructose 1,6-bisphosphate <=> Glycerone phosphate + D-Glyceraldehyde 3-phosphate (R01068, EC 4.1.2.13). Catalysed by fructose-bisphosphate aldolase, class II: fbaA (ACLO_0489).
Step 6: D-Fructose 1,6-bisphosphate <=> D-Fructose 6-phosphate. D-Fructose 1,6-bisphosphate + H2O <=> D-Fructose 6-phosphate + Orthophosphate (R00762, EC 3.1.3.11). Catalysed by fructose-1,6-bisphosphatase I: fbp (ACLO_1347).
Step 7: D-Fructose 6-phosphate + D-Glyceraldehyde 3-phosphate <=> D-Erythrose 4-phosphate + D-Xylulose 5-phosphate. Reaction R01067 (tkt), as in step 1 of module M00007.
Step 8: D-Erythrose 4-phosphate + Glycerone phosphate <=> Sedoheptulose 1,7-bisphosphate. Sedoheptulose 1,7-bisphosphate <=> Glycerone phosphate + D-Erythrose 4-phosphate (R01829, EC 4.1.2.13). Catalysed by fructose-bisphosphate aldolase, class II: fbaA.
Step 9: From the product of step 7: D-Erythrose 4-phosphate + D-Fructose 6-phosphate <=> Sedoheptulose 7-phosphate + D-Glyceraldehyde 3-phosphate. Reaction R08575 (tal), as in step 2 of module M00007.
Step 10: From the product of step 8: Sedoheptulose 1,7-bisphosphate <=> Sedoheptulose 7-phosphate. Reaction R01845. No gene is listed for this step.
Step 11: Sedoheptulose 7-phosphate + D-Glyceraldehyde 3-phosphate <=> D-Ribose 5-phosphate + D-Xylulose 5-phosphate. Reaction R01641 (tkt), as in step 3 of module M00007.
Step 12: D-Ribose 5-phosphate <=> D-Ribulose 5-phosphate. Reaction R01056 (rpiB), as in step 5 of module M00007.
Step 13: From the product of step 11: D-Xylulose 5-phosphate <=> D-Ribulose 5-phosphate. Reaction R01529 (rpe), as in step 4 of module M00007.
Step 14: D-Ribulose 5-phosphate <=> D-Ribulose 1,5-bisphosphate. Reaction R01523. No gene is listed for this step.

## Reductive citrate cycle (Arnon-Buchanan cycle) (module M00173, partly present)
Step 1: Acetyl-CoA <=> Pyruvate. 2 Reduced ferredoxin + Acetyl-CoA + CO2 + 2 H+ <=> 2 Oxidized ferredoxin + Pyruvate + CoA (R01196, EC 1.2.7.1, 1.2.7.11). Catalysed by pyruvate ferredoxin oxidoreductase alpha subunit: porA (ACLO_0157); pyruvate ferredoxin oxidoreductase beta subunit: porB (ACLO_0156); pyruvate ferredoxin oxidoreductase delta subunit: porD (ACLO_0158); pyruvate ferredoxin oxidoreductase gamma subunit: porG (ACLO_0159); 2-oxoglutarate/2-oxoacid ferredoxin oxidoreductase subunit alpha: oorA (ACLO_0956); 2-oxoglutarate/2-oxoacid ferredoxin oxidoreductase subunit beta: oorB (ACLO_0955). Alternatively: Pyruvate + CoA + Oxidized flavodoxin <=> Acetyl-CoA + CO2 + Reduced flavodoxin (R10866, EC 1.2.8.1). Catalysed by pyruvate synthase (flavodoxin) subunit B: porB; pyruvate synthase (flavodoxin) subunit C: porG; pyruvate synthase (flavodoxin) subunit D: porD.
Step 2: Pyruvate <=> Phosphoenolpyruvate. Reaction R00199 or R00206. No gene is listed for this step.
Step 3: Phosphoenolpyruvate <=> Oxaloacetate. Reaction R00345. No gene is listed for this step.
- Alternative to steps 2-3: Pyruvate <=> Oxaloacetate. ATP + Pyruvate + HCO3- <=> ADP + Orthophosphate + Oxaloacetate (R00344, EC 6.4.1.1). Catalysed by pyruvate carboxylase subunit A: pycA (ACLO_0746); pyruvate carboxylase subunit B: oadA1 (ACLO_0290), oadA2 (ACLO_1341).
Step 4: Oxaloacetate <=> (S)-Malate. (S)-Malate + NAD+ <=> Oxaloacetate + NADH + H+ (R00342, EC 1.1.1.37). Catalysed by malate dehydrogenase: mdh (ACLO_1441).
Step 5: (S)-Malate <=> Fumarate. (S)-Malate <=> Fumarate + H2O (R01082, EC 4.2.1.2). Catalysed by fumarate hydratase, class I: fumA (ACLO_2183); fumarate hydratase, class II: ACLO_a0121.
Step 6: Fumarate <=> Succinate. Quinone + Succinate <=> Hydroquinone + Fumarate (R02164, EC 1.3.5.1). Catalysed by succinate dehydrogenase flavoprotein subunit: frdA (ACLO_0427); succinate dehydrogenase iron-sulfur subunit: frdB (ACLO_0426); succinate dehydrogenase subunit C: frdC (ACLO_0428).
Step 7: Succinate <=> Succinyl-CoA. Reaction R00405. No gene is listed for this step.
Step 8: Succinyl-CoA <=> 2-Oxoglutarate. 2 Reduced ferredoxin + Succinyl-CoA + CO2 + 2 H+ <=> 2 Oxidized ferredoxin + 2-Oxoglutarate + CoA (R01197, EC 1.2.7.11, 1.2.7.3). Catalysed by 2-oxoglutarate/2-oxoacid ferredoxin oxidoreductase subunit alpha: oorA; 2-oxoglutarate/2-oxoacid ferredoxin oxidoreductase subunit beta: oorB; 2-oxoglutarate ferredoxin oxidoreductase subunit delta: oorD (ACLO_0957); 2-oxoglutarate ferredoxin oxidoreductase subunit gamma: oorC (ACLO_0954).
Step 9: 2-Oxoglutarate <=> Isocitrate. Isocitrate + NADP+ <=> 2-Oxoglutarate + CO2 + NADPH + H+ (R00267, EC 1.1.1.42). Catalysed by isocitrate dehydrogenase: icd (ACLO_1440).
Step 10: Isocitrate <=> cis-Aconitate. Isocitrate <=> cis-Aconitate + H2O (R01900, EC 4.2.1.3). Catalysed by aconitate hydratase 2 / 2-methylisocitrate dehydratase: acnB (ACLO_1627).
Step 11: cis-Aconitate <=> Citrate. Citrate <=> cis-Aconitate + H2O (R01325, EC 4.2.1.3). Catalysed by aconitate hydratase 2 / 2-methylisocitrate dehydratase: acnB.
Step 12: Citrate <=> (3S)-Citryl-CoA. Reaction R01322. No gene is listed for this step.
Step 13: (3S)-Citryl-CoA <=> Oxaloacetate + Acetyl-CoA. Reaction R00354. No gene is listed for this step.

## Pentose phosphate pathway (Pentose phosphate cycle) (module M00004, partly present)
Step 1: beta-D-Glucose 6-phosphate <=> D-Glucono-1,5-lactone 6-phosphate. Reaction R02736 or R10907. No gene is listed for this step.
Step 2: D-Glucono-1,5-lactone 6-phosphate <=> 6-Phospho-D-gluconate. Reaction R02035. No gene is listed for this step.
Step 3: 6-Phospho-D-gluconate <=> D-Ribulose 5-phosphate. Reaction R01528 or R10221. No gene is listed for this step.
Step 4: D-Ribulose 5-phosphate <=> D-Xylulose 5-phosphate. Reaction R01529 (rpe), as in step 4 of module M00007.
Step 5: From the product of step 3: D-Ribulose 5-phosphate <=> D-Ribose 5-phosphate. Reaction R01056 (rpiB), as in step 5 of module M00007.
Step 6: D-Ribose 5-phosphate + D-Xylulose 5-phosphate <=> Sedoheptulose 7-phosphate + D-Glyceraldehyde 3-phosphate. Reaction R01641 (tkt), as in step 3 of module M00007.
Step 7: Sedoheptulose 7-phosphate + D-Glyceraldehyde 3-phosphate <=> D-Erythrose 4-phosphate + D-Fructose 6-phosphate. Reaction R08575 (tal), as in step 2 of module M00007.
Step 8: D-Erythrose 4-phosphate + D-Xylulose 5-phosphate <=> D-Fructose 6-phosphate + D-Glyceraldehyde 3-phosphate. Reaction R01067 (tkt), as in step 1 of module M00007.
Step 9: D-Fructose 6-phosphate <=> alpha-D-Glucose 6-phosphate. alpha-D-Glucose 6-phosphate <=> D-Fructose 6-phosphate (R13199, EC 5.3.1.9). Catalysed by glucose-6-phosphate isomerase: pgi (ACLO_0923).
Step 10: alpha-D-Glucose 6-phosphate <=> beta-D-Glucose 6-phosphate (R02739, EC 5.3.1.9). Catalysed by glucose-6-phosphate isomerase: pgi.

## Methylcitrate cycle (module M00982, partly present)
Step 1: Oxaloacetate + Propanoyl-CoA <=> 2-Methylcitrate. 2-Methylcitrate + CoA <=> Propanoyl-CoA + Oxaloacetate + H2O (R00931, EC 2.3.3.5). Catalysed by 2-methylcitrate synthase: prpC (ACLO_0411).
Step 2: 2-Methylcitrate <=> 2-Methyl-trans-aconitate. 2-Methylcitrate <=> 2-Methyl-trans-aconitate + H2O (R11263, EC 4.2.1.117). Catalysed by 2-methylcitrate dehydratase (2-methyl-trans-aconitate forming): ACLO_0410.
Step 3: 2-Methyl-trans-aconitate <=> (Z)-But-2-ene-1,2,3-tricarboxylate (R11264, EC 5.3.3.-). Catalysed by 2-methylaconitate isomerase: prpF (ACLO_0409).
Step 4: (Z)-But-2-ene-1,2,3-tricarboxylate <=> (2S,3R)-3-Hydroxybutane-1,2,3-tricarboxylate. (2S,3R)-3-Hydroxybutane-1,2,3-tricarboxylate <=> (Z)-But-2-ene-1,2,3-tricarboxylate + H2O (R04425, EC 4.2.1.99). Catalysed by aconitate hydratase 2 / 2-methylisocitrate dehydratase: acnB.
Step 5: (2S,3R)-3-Hydroxybutane-1,2,3-tricarboxylate <=> Succinate. (2S,3R)-3-Hydroxybutane-1,2,3-tricarboxylate <=> Pyruvate + Succinate (R00409, EC 4.1.3.30). Catalysed by methylisocitrate lyase: prpB (ACLO_0412).
Step 6: Succinate <=> Fumarate. Reaction R02164 (frdA, frdB, frdC), as in step 6 of module M00173.
Step 7: Fumarate <=> (S)-Malate. Reaction R01082 (fumA, ACLO_a0121), as in step 5 of module M00173.
Step 8: (S)-Malate <=> Oxaloacetate. Reaction R00342 (mdh), as in step 4 of module M00173. Alternatively: (S)-Malate + Quinone <=> Oxaloacetate + Hydroquinone (R00361, EC 1.1.5.4). Catalysed by malate dehydrogenase (quinone): mqo (ACLO_0648).

## Assimilatory sulfate reduction, sulfate => H2S (module M00176, partly present)
Step 1: Sulfate <=> Adenylyl sulfate. ATP + Sulfate <=> Diphosphate + Adenylyl sulfate (R00529, EC 2.7.7.4). Catalysed by sulfate adenylyltransferase subunit 1: cysN (ACLO_2625); sulfate adenylyltransferase subunit 2: cysD (ACLO_2624).
Step 2: Adenylyl sulfate <=> 3'-Phosphoadenylyl sulfate. Reaction R00509. No gene is listed for this step.
Step 3: 3'-Phosphoadenylyl sulfate <=> Sulfite. Thioredoxin + 3'-Phosphoadenylyl sulfate <=> Thioredoxin disulfide + Sulfite + Adenosine 3',5'-bisphosphate (R02021, EC 1.8.4.8). Catalysed by phosphoadenosine phosphosulfate reductase: cysH (ACLO_2623).
Step 4: Sulfite <=> Hydrogen sulfide. Hydrogen sulfide + 3 NADP+ + 3 H2O <=> Sulfite + 3 NADPH + 3 H+ (R00858, EC 1.8.1.2). Catalysed by sulfite reductase (NADPH) flavoprotein alpha-component: cysJ (ACLO_0852). Alternatively: Hydrogen sulfide + 6 Oxidized ferredoxin + 3 H2O <=> Sulfite + 6 Reduced ferredoxin + 6 H+ (R00859, EC 1.8.7.1). Catalysed by sulfite reductase (ferredoxin): nirA (ACLO_2322), cysI (ACLO_2626).

## Further reactions
- Acetyl-CoA <=> Malonyl-CoA. ATP + Acetyl-CoA + HCO3- <=> ADP + Orthophosphate + Malonyl-CoA (R00742, EC 6.4.1.2). Catalysed by acetyl-CoA carboxylase, biotin carboxylase subunit: accC (ACLO_0038); acetyl-CoA carboxylase carboxyl transferase subunit alpha: accA (ACLO_2358); acetyl-CoA carboxylase carboxyl transferase subunit beta: accD (ACLO_0563); acetyl-CoA carboxylase biotin carboxyl carrier protein: accB (ACLO_0037).
- 3-Hydroxypropionyl-CoA <=> Propenoyl-CoA. 3-Hydroxypropionyl-CoA <=> Propenoyl-CoA + H2O (R03045, EC 4.2.1.17). Catalysed by 3-hydroxyacyl-CoA dehydrogenase / enoyl-CoA hydratase / 3-hydroxybutyryl-CoA epimerase: fadJ (ACLO_1634).
- Propenoyl-CoA <=> Propanoyl-CoA. Propanoyl-CoA + NADP+ <=> Propenoyl-CoA + NADPH + H+ (R00919, EC 1.3.1.-). Catalysed by acrylyl-CoA reductase (NADPH): ACLO_0024.
- L-erythro-3-Methylmalyl-CoA <=> 2-Methylfumaryl-CoA. L-erythro-3-Methylmalyl-CoA <=> 2-Methylfumaryl-CoA + H2O (R05076, EC 4.2.1.148). Catalysed by 2-methylfumaryl-CoA hydratase: ACLO_2181.
- Crotonoyl-CoA <=> (S)-3-Hydroxybutanoyl-CoA. (S)-3-Hydroxybutanoyl-CoA <=> Crotonoyl-CoA + H2O (R03026, EC 4.2.1.17). Catalysed by 3-hydroxyacyl-CoA dehydrogenase / enoyl-CoA hydratase / 3-hydroxybutyryl-CoA epimerase: fadJ.
- (S)-3-Hydroxybutanoyl-CoA <=> Acetoacetyl-CoA. (S)-3-Hydroxybutanoyl-CoA + NAD+ <=> Acetoacetyl-CoA + NADH + H+ (R01975, EC 1.1.1.35). Catalysed by 3-hydroxyacyl-CoA dehydrogenase / enoyl-CoA hydratase / 3-hydroxybutyryl-CoA epimerase: fadJ.
- Acetoacetyl-CoA <=> Acetyl-CoA. 2 Acetyl-CoA <=> CoA + Acetoacetyl-CoA (R00238, EC 2.3.1.16, 2.3.1.9). Catalysed by acetyl-CoA C-acetyltransferase: fadI (ACLO_1633).
- Oxaloacetate + Acetyl-CoA <=> Citrate. Citrate + CoA <=> Acetyl-CoA + H2O + Oxaloacetate (R00351, EC 2.3.3.1, 2.3.3.5). Catalysed by citrate synthase: gltA (ACLO_0437); 2-methylcitrate synthase: prpC.
- Isocitrate <=> Oxalosuccinate. Isocitrate + NADP+ <=> Oxalosuccinate + NADPH + H+ (R01899, EC 1.1.1.42). Catalysed by isocitrate dehydrogenase: icd.
- Oxalosuccinate <=> 2-Oxoglutarate. Oxalosuccinate <=> 2-Oxoglutarate + CO2 (R00268, EC 1.1.1.42). Catalysed by isocitrate dehydrogenase: icd.
